359787.11 (emmamglass/PATHGENN): Terpenoid backbone biosynthesis
Organism: Staphylococcus aureus subsp. aureus JH1
12 reactions and 11 genes.
The model file names no subsystems; reactions are grouped by the subsystem or pathway that their identifiers have in BiGG, VMH, KEGG or MetaCyc, so a group may be only a fragment of its pathway.
Identifiers like sau:SA0453 are KEGG genes, often of other species, which seem to stand in for this genome's matching genes.

1. Cdp-Me Kinase (rxn27525_c), EC 2.7.1.148
   4--cytidine5-diphospho-2-C-methyl-D-erythritol + ATP <=> 2-phospho-4--cytidine5-diphospho-2-C-methyl-D-erythritol + ADP + H+  (cytosol)
   Genes: sau:SA0453

2. (E)-4-hydroxy-3-methylbut-2-en-1-yl diphosphate reductase (rxn26481_c), EC 1.17.1.2
   1-Hydroxy-2-methyl-2-butenyl 4-diphosphate + NADH + H+ => DMAPP + H2O + NAD  (cytosol)
   Genes: sth:STH1670 or piv:NCTC13079_00754

3. Isopentenylpyrophosphate Isomerase (rxn19936_c), EC 5.3.3.2
   Isopentenyldiphosphate <=> DMAPP  (cytosol)
   Genes: sah:SaurJH1_2416

4. (2E,6E)-farnesyl diphosphate synthetase (rxn38135_c), EC 2.5.1.1
   Isopentenyldiphosphate + DMAPP => PPi + H+ + Geranyldiphosphate  (cytosol)
   Genes: sau:SA1352

5. (2E,6E)-farnesyl diphosphate synthase (rxn38104_c), EC 2.5.1.10
   Geranyldiphosphate + Isopentenyldiphosphate => PPi + H+ + Farnesyldiphosphate  (cytosol)
   Genes: sau:SA1352

6. Heppp Synthase (rxn29019_c), EC 2.5.1.30
   4 Isopentenyldiphosphate + Farnesyldiphosphate => all-trans-Heptaprenyl diphosphate + 4 PPi + 4 H+  (cytosol)
   Genes: sau:SA1302 or sje:AAV35_14170

7. Trans,Trans-Farnesyl-Diphosphate:Isopentenyl-Diphosphate Farnesyltranstransferase (rxn38099_c), EC 2.5.1.29
   Isopentenyldiphosphate + Farnesyldiphosphate => Geranylgeranyl diphosphate + PPi + H+  (cytosol)
   Genes: sau:SA1352

8. (E)-4-hydroxy-3-methylbut-2-en-1-yl diphosphate reductase (rxn19956_c), EC 1.17.1.2
   NADPH + H+ + 1-Hydroxy-2-methyl-2-butenyl 4-diphosphate => Isopentenyldiphosphate + H2O + NADP  (cytosol)
   Genes: sth:STH1670 or piv:NCTC13079_00754

9. Di-Trans,Poly-Cis-Decaprenyl-Diphosphate:Isopentenyl-Diphosphate (rxn32376_c), EC 2.5.1.31
   trans,trans,cis-Geranylgeranyl diphosphate + 7 Isopentenyldiphosphate => 7 PPi + 7 H+ + Bactoprenyl diphosphate  (cytosol)
   Genes: sau:SA1103

10. Atp:(R)-5-Phosphomevalonate Phosphotransferase (rxn20592_c), EC 2.7.4.2
   5-phosphomevalonate + ATP + H+ <=> ADP + 5-diphosphomevalonate  (cytosol)
   Genes: sau:SA0549

11. Atp:(R)-5-Diphosphomevalonate Carboxy-Lyase (Adding Atp; Isopentenyl-Diphosphate-Forming) (rxn00829_c), EC 4.1.1.33
   5-diphosphomevalonate + ATP => Isopentenyldiphosphate + ADP + Phosphate + CO2  (cytosol)
   Genes: sau:SA0548

12. Hydroxymethylglutaryl-Coa Reductase (rxn37685_c), EC 1.1.1.88
   Mevalonic acid + 2 NAD + CoA <=> 2 NADH + 2 H+ + HMG-CoA  (cytosol)
   Genes: sau:SA2333